modelPP_PH20 (edkerk/pcSecYeastSpecies): Reactions with no subsystem (part 72 of 115)
Organism: Komagataella phaffii GS115
18090 reactions and 849 genes.

14721. PAS_chr4_0508_ERNG_FLI_NG_Cwh41p_complex ER Glycan trimming I
   6 H2O + PAS_chr4_0508_G3M9 -> 6 D-Glucose + PAS_chr4_0508_G2M9  (endoplasmic reticulum)

14722. PAS_chr4_0508_ERNG_FLII_NG_Rot2p_complex ER Glycan trimming II
   6 H2O + PAS_chr4_0508_G2M9 -> 6 D-Glucose + PAS_chr4_0508_G1M9  (endoplasmic reticulum)

14723. PAS_chr4_0508_ERNG_FLIII_NG_Rot2p_complex ER Glycan trimming III
   6 H2O + PAS_chr4_0508_G1M9 -> 6 D-Glucose + PAS_chr4_0508_M9  (endoplasmic reticulum)

14724. PAS_chr4_0508_ERNG_FLIV_NG_Mns1p_complex ER demanosylation I
   6 H2O + PAS_chr4_0508_M9 -> 6 D-Mannose + PAS_chr4_0508_M8  (endoplasmic reticulum)

14725. PAS_chr4_0508_M8_COPII_TransM_ERGL1B_sec_Sec12p_Sar1p_Sec23p_Sec24p_Bet1p_Bos1p_complex Pre budding complex forming for soluble proteins
   H2O + GTP + PAS_chr4_0508_M8 -> Phosphate + H+ + GDP + PAS_chr4_0508_M8_COP_coated  (endoplasmic reticulum)

14726. PAS_chr4_0508_M8_COPII_TransM_ERGL1B_sec_Sec12p_Sar1p_Shl23p_Lst1p_Bet1p_Bos1p_complex Pre budding complex forming for soluble proteins
   H2O + GTP + PAS_chr4_0508_M8 -> Phosphate + H+ + GDP + PAS_chr4_0508_M8_COP_coated  (endoplasmic reticulum)

14727. PAS chr4 0508 M9 ERAD misfold sec Kar2p complex
   16 ATP + 16 H2O + PAS_chr4_0508_M9 -> 16 ADP + 16 Phosphate + 16 H+ + PAS_chr4_0508_M9_misf  (endoplasmic reticulum)

14728. PAS chr4 0508 M9 ERAD2B
   PAS_chr4_0508_M9_misf -> PAS_chr4_0508_M9_misf_G1  (endoplasmic reticulum)

14729. PAS_chr4_0508_M9_ER demanosylation_s_ERAD3A_sec_Mns1p_complex
   6 H2O + PAS_chr4_0508_M9_misf_G1 -> 6 D-Mannose + PAS_chr4_0508_M9_misf_G2  (endoplasmic reticulum)

14730. PAS_chr4_0508_M9_ERNG_FL_NG_Htm1p_Pdi1P complex ER demanosylation
   6 H2O + PAS_chr4_0508_M9_misf_G2 -> 6 D-Mannose + PAS_chr4_0508_M9_misf_G3  (endoplasmic reticulum)

14731. PAS chr4 0508 M9 GPImisfoldII
   PAS_chr4_0508_M9_misf_G3 -> PAS_chr4_0508_M9_misf_G4  (endoplasmic reticulum)

14732. PAS_chr4_0508_M9_Survaliancecplx formation of misfoled protein_Yos9p_Hrd3p_Hrd1p_Usa1p_Der1p
   PAS_chr4_0508_M9_misf_G4 -> PAS_chr4_0508_M9_misf_G5  (endoplasmic reticulum)

14733. PAS chr4 0508 M9 cycle accumulation
   PAS_chr4_0508_M9_misf -> PAS_chr4_0508_M9_misf2  (endoplasmic reticulum)

14734. PAS chr4 0508 M9 cycle accumulation sec acc kar2p complex
   160 ATP + 160 H2O + PAS_chr4_0508_M9_misf2 -> 160 ADP + 160 Phosphate + 160 H+ + PAS_chr4_0508_M9_misfolding_acc  (endoplasmic reticulum)

14735. PAS_chr4_0514_Post_translation_PSTA_sec_RAC_complex
   PAS_chr4_0514_peptide -> PAS_chr4_0514_translocate_1  (cytoplasm)

14736. PAS_chr4_0514_Post_translation_PSTA_sec_Ssa1_Ydj1_Snl1_complex
   H2O + ATP + PAS_chr4_0514_translocate_1 -> H+ + Phosphate + ADP + PAS_chr4_0514_translocate_2  (cytoplasm)

14737. PAS_chr4_0514_Post_translation_PSTA_sec_SEC61SEC63C_complex
   PAS_chr4_0514_translocate_2 -> PAS_chr4_0514_translocate_3  (cytoplasm)

14738. PAS_chr4_0514_ERNG_NG_OSTC_complex ER N-glycosylation
   2 (Glc)3(GlcNAc)2(Man)9(PP-Dol)1 + PAS_chr4_0514 -> 2 Dolichyl phosphate + PAS_chr4_0514_G3M9  (endoplasmic reticulum)

14739. PAS_chr4_0514_ERNG_FLI_NG_Cwh41p_complex ER Glycan trimming I
   2 H2O + PAS_chr4_0514_G3M9 -> 2 D-Glucose + PAS_chr4_0514_G2M9  (endoplasmic reticulum)

14740. PAS_chr4_0514_ERNG_FLII_NG_Rot2p_complex ER Glycan trimming II
   2 H2O + PAS_chr4_0514_G2M9 -> 2 D-Glucose + PAS_chr4_0514_G1M9  (endoplasmic reticulum)

14741. PAS_chr4_0514_ERNG_FLIII_NG_Rot2p_complex ER Glycan trimming III
   2 H2O + PAS_chr4_0514_G1M9 -> 2 D-Glucose + PAS_chr4_0514_M9  (endoplasmic reticulum)

14742. PAS_chr4_0514_ERNG_FLIV_NG_Mns1p_complex ER demanosylation I
   2 H2O + PAS_chr4_0514_M9 -> 2 D-Mannose + PAS_chr4_0514_M8  (endoplasmic reticulum)

14743. PAS_chr4_0514_M8_COPII_TransM_ERGL1B_sec_Sec12p_Sar1p_Sec23p_Sec24p_Bet1p_Bos1p_complex Pre budding complex forming for soluble proteins
   H2O + GTP + PAS_chr4_0514_M8 -> Phosphate + H+ + GDP + PAS_chr4_0514_M8_COP_coated  (endoplasmic reticulum)

14744. PAS_chr4_0514_M8_COPII_TransM_ERGL1B_sec_Sec12p_Sar1p_Shl23p_Lst1p_Bet1p_Bos1p_complex Pre budding complex forming for soluble proteins
   H2O + GTP + PAS_chr4_0514_M8 -> Phosphate + H+ + GDP + PAS_chr4_0514_M8_COP_coated  (endoplasmic reticulum)

14745. PAS chr4 0514 M9 ERAD misfold sec Kar2p complex
   13 ATP + 13 H2O + PAS_chr4_0514_M9 -> 13 ADP + 13 Phosphate + 13 H+ + PAS_chr4_0514_M9_misf  (endoplasmic reticulum)

14746. PAS chr4 0514 M9 ERAD2B
   PAS_chr4_0514_M9_misf -> PAS_chr4_0514_M9_misf_G1  (endoplasmic reticulum)

14747. PAS_chr4_0514_M9_ER demanosylation_s_ERAD3A_sec_Mns1p_complex
   2 H2O + PAS_chr4_0514_M9_misf_G1 -> 2 D-Mannose + PAS_chr4_0514_M9_misf_G2  (endoplasmic reticulum)

14748. PAS_chr4_0514_M9_ERNG_FL_NG_Htm1p_Pdi1P complex ER demanosylation
   2 H2O + PAS_chr4_0514_M9_misf_G2 -> 2 D-Mannose + PAS_chr4_0514_M9_misf_G3  (endoplasmic reticulum)

14749. PAS chr4 0514 M9 GPImisfoldII
   PAS_chr4_0514_M9_misf_G3 -> PAS_chr4_0514_M9_misf_G4  (endoplasmic reticulum)

14750. PAS_chr4_0514_M9_Survaliancecplx formation of misfoled protein_Yos9p_Hrd3p_Hrd1p_Usa1p_Der1p
   PAS_chr4_0514_M9_misf_G4 -> PAS_chr4_0514_M9_misf_G5  (endoplasmic reticulum)

14751. PAS chr4 0514 M9 cycle accumulation
   PAS_chr4_0514_M9_misf -> PAS_chr4_0514_M9_misf2  (endoplasmic reticulum)

14752. PAS chr4 0514 M9 cycle accumulation sec acc kar2p complex
   130 ATP + 130 H2O + PAS_chr4_0514_M9_misf2 -> 130 ADP + 130 Phosphate + 130 H+ + PAS_chr4_0514_M9_misfolding_acc  (endoplasmic reticulum)

14753. PAS_chr4_0522 folding into c
   PAS_chr4_0522_peptide -> PAS_chr4_0522_folding  (cytoplasm)

14754. PAS_chr4_0522 Misfolding
   PAS_chr4_0522_folding -> PAS_chr4_0522_misfolding  (cytoplasm)

14755. PAS_chr4_0522 Misfolding
   PAS_chr4_0522_misfolding -> PAS_chr4_0522_subunit  (cytoplasm)

14756. r_PAS_chr4_0522_subunit_degradation
   525 H2O + 525 ATP + PAS_chr4_0522_subunit -> 525 H+ + 525 Phosphate + 17 L-Glutamine + 34 L-Glutamate + 525 ADP + 9 L-Methionine + 22 L-Serine + 31 L-Alanine + 20 L-Aspartate + 23 Glycine + 19 L-Asparagine + 11 L-Arginine + L-Tryptophan + 15 L-Phenylalanine + 42 L-Lysine + 17 L-Tyrosine + 17 L-Threonine + 3 L-Cysteine + 40 L-Leucine + 7 L-Histidine + 31 L-Valine + 27 L-Proline + 19 L-Isoleucine  (cytoplasm)

14757. PAS_chr4_0544 signal peptide recognition
   PAS_chr4_0544_peptide -> PAS_chr4_0544_translocate_1  (cytoplasm)

14758. PAS_chr4_0544 signal peptide recognition
   PAS_chr4_0544_translocate_1 -> PAS_chr4_0544_translocate_2  (cytoplasm)

14759. Biding of PAS_chr4_0544-SRPC-SRC to the translocator SEC61C SRCPC and SRC dissociation
   2 H2O + 2 GTP + PAS_chr4_0544_translocate_2 -> H+ + 2 Phosphate + 2 GDP + PAS_chr4_0544_translocate_3  (cytoplasm)

14760. Biding of PAS_chr4_0544-SRPC-SRC to the translocator SEC61C alternative SRCPC and SRC dissociation
   2 H2O + 2 GTP + PAS_chr4_0544_translocate_2 -> H+ + 2 Phosphate + 2 GDP + PAS_chr4_0544_translocate_3  (cytoplasm)

14761. PAS_chr4_0544_ERNG_NG_OSTC_complex ER N-glycosylation
   (Glc)3(GlcNAc)2(Man)9(PP-Dol)1 + PAS_chr4_0544 -> Dolichyl phosphate + PAS_chr4_0544_G3M9  (endoplasmic reticulum)

14762. PAS_chr4_0544_ERNG_FLI_NG_Cwh41p_complex ER Glycan trimming I
   H2O + PAS_chr4_0544_G3M9 -> D-Glucose + PAS_chr4_0544_G2M9  (endoplasmic reticulum)

14763. PAS_chr4_0544_ERNG_FLII_NG_Rot2p_complex ER Glycan trimming II
   H2O + PAS_chr4_0544_G2M9 -> D-Glucose + PAS_chr4_0544_G1M9  (endoplasmic reticulum)

14764. PAS_chr4_0544_ERNG_FLIII_NG_Rot2p_complex ER Glycan trimming III
   H2O + PAS_chr4_0544_G1M9 -> D-Glucose + PAS_chr4_0544_M9  (endoplasmic reticulum)

14765. PAS_chr4_0544_ERNG_FLIV_NG_Mns1p_complex ER demanosylation I
   H2O + PAS_chr4_0544_M9 -> D-Mannose + PAS_chr4_0544_M8  (endoplasmic reticulum)

14766. PAS_chr4_0544_M8_COPII_TransM_ERGL1B_sec_Sec12p_Sar1p_Sec23p_Sec24p_Bet1p_Bos1p_complex Pre budding complex forming for soluble proteins
   H2O + GTP + PAS_chr4_0544_M8 -> Phosphate + H+ + GDP + PAS_chr4_0544_M8_COP_coated  (endoplasmic reticulum)

14767. PAS_chr4_0544_M8_COPII_TransM_ERGL1B_sec_Sec12p_Sar1p_Shl23p_Lst1p_Bet1p_Bos1p_complex Pre budding complex forming for soluble proteins
   H2O + GTP + PAS_chr4_0544_M8 -> Phosphate + H+ + GDP + PAS_chr4_0544_M8_COP_coated  (endoplasmic reticulum)

14768. PAS chr4 0544 M9 ERAD misfold sec Kar2p complex
   13 ATP + 13 H2O + PAS_chr4_0544_M9 -> 13 ADP + 13 Phosphate + 13 H+ + PAS_chr4_0544_M9_misf  (endoplasmic reticulum)

14769. PAS chr4 0544 M9 ERAD2B
   PAS_chr4_0544_M9_misf -> PAS_chr4_0544_M9_misf_G1  (endoplasmic reticulum)

14770. PAS_chr4_0544_M9_ER demanosylation_s_ERAD3A_sec_Mns1p_complex
   H2O + PAS_chr4_0544_M9_misf_G1 -> D-Mannose + PAS_chr4_0544_M9_misf_G2  (endoplasmic reticulum)

14771. PAS_chr4_0544_M9_ERNG_FL_NG_Htm1p_Pdi1P complex ER demanosylation
   H2O + PAS_chr4_0544_M9_misf_G2 -> D-Mannose + PAS_chr4_0544_M9_misf_G3  (endoplasmic reticulum)

14772. PAS chr4 0544 M9 GPImisfoldII
   PAS_chr4_0544_M9_misf_G3 -> PAS_chr4_0544_M9_misf_G4  (endoplasmic reticulum)

14773. PAS chr4 0544 M9 sec Ubc6p Ubc7p Hrd1p Hrd3p Der1p complex
   PAS_chr4_0544_M9_misf_G4 -> PAS_chr4_0544_M9_misf_G5  (endoplasmic reticulum)

14774. PAS chr4 0544 M9 ERADM2 sec Ubc6p Ubc7p Doa10p complex
   PAS_chr4_0544_M9_misf_G4 -> PAS_chr4_0544_M9_misf_G5  (endoplasmic reticulum)

14775. PAS chr4 0544 M9 cycle accumulation
   PAS_chr4_0544_M9_misf -> PAS_chr4_0544_M9_misf2  (endoplasmic reticulum)

14776. PAS chr4 0544 M9 cycle accumulation sec acc kar2p complex
   130 ATP + 130 H2O + PAS_chr4_0544_M9_misf2 -> 130 ADP + 130 Phosphate + 130 H+ + PAS_chr4_0544_M9_misfolding_acc  (endoplasmic reticulum)

14777. PAS_chr4_0550 folding into c
   PAS_chr4_0550_peptide -> PAS_chr4_0550_folding  (cytoplasm)

14778. PAS_chr4_0550 Misfolding
   PAS_chr4_0550_folding -> PAS_chr4_0550_misfolding  (cytoplasm)

14779. PAS_chr4_0550 Misfolding
   PAS_chr4_0550_misfolding -> PAS_chr4_0550_subunit  (cytoplasm)

14780. r_PAS_chr4_0550_subunit_degradation
   426 H2O + 426 ATP + PAS_chr4_0550_subunit -> 426 H+ + 426 Phosphate + 4 L-Glutamine + 27 L-Glutamate + 426 ADP + 3 L-Methionine + 25 L-Serine + 23 L-Alanine + 18 L-Aspartate + 23 Glycine + 18 L-Asparagine + 16 L-Arginine + 2 L-Tryptophan + 12 L-Phenylalanine + 23 L-Lysine + 9 L-Tyrosine + 15 L-Threonine + 3 L-Cysteine + 34 L-Leucine + 5 L-Histidine + 23 L-Valine + 18 L-Proline + 28 L-Isoleucine  (cytoplasm)

14781. PAS_chr4_0576 folding into c
   PAS_chr4_0576_peptide -> PAS_chr4_0576_folding  (cytoplasm)

14782. PAS_chr4_0576 Misfolding
   PAS_chr4_0576_folding -> PAS_chr4_0576_misfolding  (cytoplasm)

14783. PAS_chr4_0576 Misfolding
   PAS_chr4_0576_misfolding -> PAS_chr4_0576_subunit  (cytoplasm)

14784. r_PAS_chr4_0576_subunit_degradation
   465 H2O + 465 ATP + PAS_chr4_0576_subunit -> 465 H+ + 465 Phosphate + 5 L-Glutamine + 21 L-Glutamate + 465 ADP + 7 L-Methionine + 17 L-Serine + 25 L-Alanine + 24 L-Aspartate + 40 Glycine + 11 L-Asparagine + 11 L-Arginine + 9 L-Tryptophan + 16 L-Phenylalanine + 28 L-Lysine + 12 L-Tyrosine + 22 L-Threonine + 12 L-Cysteine + 23 L-Leucine + 13 L-Histidine + 24 L-Valine + 17 L-Proline + 22 L-Isoleucine  (cytoplasm)

14785. PAS_chr4_0578 folding into c
   PAS_chr4_0578_peptide -> PAS_chr4_0578_folding  (cytoplasm)

14786. PAS_chr4_0578 Misfolding
   PAS_chr4_0578_folding -> PAS_chr4_0578_misfolding  (cytoplasm)

14787. PAS_chr4_0578 Misfolding
   PAS_chr4_0578_misfolding -> PAS_chr4_0578_subunit  (cytoplasm)

14788. r_PAS_chr4_0578_subunit_degradation
   391 H2O + 391 ATP + PAS_chr4_0578_subunit -> 391 H+ + 391 Phosphate + 11 L-Glutamine + 22 L-Glutamate + 391 ADP + 6 L-Methionine + 25 L-Serine + 14 L-Alanine + 19 L-Aspartate + 21 Glycine + 19 L-Asparagine + 12 L-Arginine + 3 L-Tryptophan + 8 L-Phenylalanine + 16 L-Lysine + 3 L-Tyrosine + 15 L-Threonine + 8 L-Cysteine + 26 L-Leucine + 8 L-Histidine + 27 L-Valine + 19 L-Proline + 20 L-Isoleucine  (cytoplasm)

14789. PAS_chr4_0579_Post_translation_PSTA_sec_RAC_complex
   PAS_chr4_0579_peptide -> PAS_chr4_0579_translocate_1  (cytoplasm)

14790. PAS_chr4_0579_Post_translation_PSTA_sec_Ssa1_Ydj1_Snl1_complex
   H2O + ATP + PAS_chr4_0579_translocate_1 -> H+ + Phosphate + ADP + PAS_chr4_0579_translocate_2  (cytoplasm)

14791. PAS_chr4_0579_Post_translation_PSTA_sec_SEC61SEC63C_complex
   PAS_chr4_0579_translocate_2 -> PAS_chr4_0579_translocate_3  (cytoplasm)

14792. PAS_chr4_0579_ERNG_NG_OSTC_complex ER N-glycosylation
   (Glc)3(GlcNAc)2(Man)9(PP-Dol)1 + PAS_chr4_0579 -> Dolichyl phosphate + PAS_chr4_0579_G3M9  (endoplasmic reticulum)

14793. PAS_chr4_0579_ERNG_FLI_NG_Cwh41p_complex ER Glycan trimming I
   H2O + PAS_chr4_0579_G3M9 -> D-Glucose + PAS_chr4_0579_G2M9  (endoplasmic reticulum)

14794. PAS_chr4_0579_ERNG_FLII_NG_Rot2p_complex ER Glycan trimming II
   H2O + PAS_chr4_0579_G2M9 -> D-Glucose + PAS_chr4_0579_G1M9  (endoplasmic reticulum)

14795. PAS_chr4_0579_ERNG_FLIII_NG_Rot2p_complex ER Glycan trimming III
   H2O + PAS_chr4_0579_G1M9 -> D-Glucose + PAS_chr4_0579_M9  (endoplasmic reticulum)

14796. PAS_chr4_0579_ERNG_FLIV_NG_Mns1p_complex ER demanosylation I
   H2O + PAS_chr4_0579_M9 -> D-Mannose + PAS_chr4_0579_M8  (endoplasmic reticulum)

14797. PAS_chr4_0579_M8_s_COPII_normal_ERGL1A_sec_Sec12p_Sar1p_Sec23p_Sec24p_Erv29p_Bet1p_Bos1p_complex Pre budding complex forming for soluble proteins
   H2O + GTP + PAS_chr4_0579_M8 -> Phosphate + H+ + GDP + PAS_chr4_0579_M8_COP_coated  (endoplasmic reticulum)

14798. PAS_chr4_0579_M8_s_COPII_normal_ERGL1A_sec_Sec12p_Sar1p_Shl23p_Lst1p_Erv29p_Bet1p_Bos1p_complex Pre budding complex forming for soluble proteins
   H2O + GTP + PAS_chr4_0579_M8 -> Phosphate + H+ + GDP + PAS_chr4_0579_M8_COP_coated  (endoplasmic reticulum)

14799. PAS chr4 0579 M9 ERAD misfold sec Kar2p complex
   14 ATP + 14 H2O + PAS_chr4_0579_M9 -> 14 ADP + 14 Phosphate + 14 H+ + PAS_chr4_0579_M9_misf  (endoplasmic reticulum)

14800. PAS chr4 0579 M9 ERAD2B
   PAS_chr4_0579_M9_misf -> PAS_chr4_0579_M9_misf_G1  (endoplasmic reticulum)

14801. PAS_chr4_0579_M9_ER demanosylation_s_ERAD3A_sec_Mns1p_complex
   H2O + PAS_chr4_0579_M9_misf_G1 -> D-Mannose + PAS_chr4_0579_M9_misf_G2  (endoplasmic reticulum)

14802. PAS_chr4_0579_M9_ERNG_FL_NG_Htm1p_Pdi1P complex ER demanosylation
   H2O + PAS_chr4_0579_M9_misf_G2 -> D-Mannose + PAS_chr4_0579_M9_misf_G3  (endoplasmic reticulum)

14803. PAS chr4 0579 M9 GPImisfoldII
   PAS_chr4_0579_M9_misf_G3 -> PAS_chr4_0579_M9_misf_G4  (endoplasmic reticulum)

14804. PAS_chr4_0579_M9_Survaliancecplx formation of misfoled protein_Yos9p_Hrd3p_Hrd1p_Usa1p_Der1p
   PAS_chr4_0579_M9_misf_G4 -> PAS_chr4_0579_M9_misf_G5  (endoplasmic reticulum)

14805. PAS chr4 0579 M9 cycle accumulation
   PAS_chr4_0579_M9_misf -> PAS_chr4_0579_M9_misf2  (endoplasmic reticulum)

14806. PAS chr4 0579 M9 cycle accumulation sec acc kar2p complex
   140 ATP + 140 H2O + PAS_chr4_0579_M9_misf2 -> 140 ADP + 140 Phosphate + 140 H+ + PAS_chr4_0579_M9_misfolding_acc  (endoplasmic reticulum)

14807. PAS_chr4_0593 folding into c
   PAS_chr4_0593_peptide -> PAS_chr4_0593_folding  (cytoplasm)

14808. PAS_chr4_0593 Misfolding
   PAS_chr4_0593_folding -> PAS_chr4_0593_misfolding  (cytoplasm)

14809. PAS_chr4_0593 Misfolding
   PAS_chr4_0593_misfolding -> PAS_chr4_0593_subunit  (cytoplasm)

14810. r_PAS_chr4_0593_subunit_degradation
   449 H2O + 449 ATP + PAS_chr4_0593_subunit -> 449 H+ + 449 Phosphate + 6 L-Glutamine + 24 L-Glutamate + 449 ADP + 6 L-Methionine + 16 L-Serine + 28 L-Alanine + 25 L-Aspartate + 27 Glycine + 15 L-Asparagine + 18 L-Arginine + 3 L-Tryptophan + 10 L-Phenylalanine + 25 L-Lysine + 9 L-Tyrosine + 20 L-Threonine + 35 L-Leucine + 11 L-Histidine + 29 L-Valine + 16 L-Proline + 24 L-Isoleucine  (cytoplasm)

14811. PAS_chr4_0598_Post_translation_PSTA_sec_RAC_complex
   PAS_chr4_0598_peptide -> PAS_chr4_0598_translocate_1  (cytoplasm)

14812. PAS_chr4_0598_Post_translation_PSTA_sec_Ssa1_Ydj1_Snl1_complex
   H2O + ATP + PAS_chr4_0598_translocate_1 -> H+ + Phosphate + ADP + PAS_chr4_0598_translocate_2  (cytoplasm)

14813. PAS_chr4_0598_Post_translation_PSTA_sec_SEC61SEC63C_complex
   PAS_chr4_0598_translocate_2 -> PAS_chr4_0598_translocate_3  (cytoplasm)

14814. PAS_chr4_0610_Post_translation_PSTA_sec_RAC_complex
   PAS_chr4_0610_peptide -> PAS_chr4_0610_translocate_1  (cytoplasm)

14815. PAS_chr4_0610_Post_translation_PSTA_sec_Ssa1_Ydj1_Snl1_complex
   H2O + ATP + PAS_chr4_0610_translocate_1 -> H+ + Phosphate + ADP + PAS_chr4_0610_translocate_2  (cytoplasm)

14816. PAS_chr4_0610_Post_translation_PSTA_sec_SEC61SEC63C_complex
   PAS_chr4_0610_translocate_2 -> PAS_chr4_0610_translocate_3  (cytoplasm)

14817. PAS_chr4_0613 folding into c
   PAS_chr4_0613_peptide -> PAS_chr4_0613_folding  (cytoplasm)

14818. PAS_chr4_0613 Misfolding
   PAS_chr4_0613_folding -> PAS_chr4_0613_misfolding  (cytoplasm)

14819. PAS_chr4_0613 Misfolding
   PAS_chr4_0613_misfolding -> PAS_chr4_0613_subunit  (cytoplasm)

14820. r_PAS_chr4_0613_subunit_degradation
   556 H2O + 556 ATP + PAS_chr4_0613_subunit -> 556 H+ + 556 Phosphate + 8 L-Glutamine + 35 L-Glutamate + 556 ADP + 6 L-Methionine + 21 L-Serine + 16 L-Alanine + 25 L-Aspartate + 43 Glycine + 15 L-Asparagine + 17 L-Arginine + 5 L-Tryptophan + 17 L-Phenylalanine + 38 L-Lysine + 16 L-Tyrosine + 30 L-Threonine + 8 L-Cysteine + 38 L-Leucine + 11 L-Histidine + 35 L-Valine + 16 L-Proline + 29 L-Isoleucine  (cytoplasm)

14821. PAS_chr4_0621_Post_translation_PSTA_sec_RAC_complex
   PAS_chr4_0621_peptide -> PAS_chr4_0621_translocate_1  (cytoplasm)

14822. PAS_chr4_0621_Post_translation_PSTA_sec_Ssa1_Ydj1_Snl1_complex
   H2O + ATP + PAS_chr4_0621_translocate_1 -> H+ + Phosphate + ADP + PAS_chr4_0621_translocate_2  (cytoplasm)

14823. PAS_chr4_0621_Post_translation_PSTA_sec_SEC61SEC63C_complex
   PAS_chr4_0621_translocate_2 -> PAS_chr4_0621_translocate_3  (cytoplasm)

14824. PAS_chr4_0621_ERNG_NG_OSTC_complex ER N-glycosylation
   3 (Glc)3(GlcNAc)2(Man)9(PP-Dol)1 + PAS_chr4_0621 -> 3 Dolichyl phosphate + PAS_chr4_0621_G3M9  (endoplasmic reticulum)

14825. PAS_chr4_0621_ERNG_FLI_NG_Cwh41p_complex ER Glycan trimming I
   3 H2O + PAS_chr4_0621_G3M9 -> 3 D-Glucose + PAS_chr4_0621_G2M9  (endoplasmic reticulum)

14826. PAS_chr4_0621_ERNG_FLII_NG_Rot2p_complex ER Glycan trimming II
   3 H2O + PAS_chr4_0621_G2M9 -> 3 D-Glucose + PAS_chr4_0621_G1M9  (endoplasmic reticulum)

14827. PAS_chr4_0621_ERNG_FLIII_NG_Rot2p_complex ER Glycan trimming III
   3 H2O + PAS_chr4_0621_G1M9 -> 3 D-Glucose + PAS_chr4_0621_M9  (endoplasmic reticulum)

14828. PAS_chr4_0621_ERNG_FLIV_NG_Mns1p_complex ER demanosylation I
   3 H2O + PAS_chr4_0621_M9 -> 3 D-Mannose + PAS_chr4_0621_M8  (endoplasmic reticulum)

14829. PAS_chr4_0621_M8_s_COPII_normal_ERGL1A_sec_Sec12p_Sar1p_Sec23p_Sec24p_Erv29p_Bet1p_Bos1p_complex Pre budding complex forming for soluble proteins
   H2O + GTP + PAS_chr4_0621_M8 -> Phosphate + H+ + GDP + PAS_chr4_0621_M8_COP_coated  (endoplasmic reticulum)

14830. PAS_chr4_0621_M8_s_COPII_normal_ERGL1A_sec_Sec12p_Sar1p_Shl23p_Lst1p_Erv29p_Bet1p_Bos1p_complex Pre budding complex forming for soluble proteins
   H2O + GTP + PAS_chr4_0621_M8 -> Phosphate + H+ + GDP + PAS_chr4_0621_M8_COP_coated  (endoplasmic reticulum)

14831. PAS chr4 0621 M9 ERAD misfold sec Kar2p complex
   20 ATP + 20 H2O + PAS_chr4_0621_M9 -> 20 ADP + 20 Phosphate + 20 H+ + PAS_chr4_0621_M9_misf  (endoplasmic reticulum)

14832. PAS chr4 0621 M9 ERAD2B
   PAS_chr4_0621_M9_misf -> PAS_chr4_0621_M9_misf_G1  (endoplasmic reticulum)

14833. PAS_chr4_0621_M9_ER demanosylation_s_ERAD3A_sec_Mns1p_complex
   3 H2O + PAS_chr4_0621_M9_misf_G1 -> 3 D-Mannose + PAS_chr4_0621_M9_misf_G2  (endoplasmic reticulum)

14834. PAS_chr4_0621_M9_ERNG_FL_NG_Htm1p_Pdi1P complex ER demanosylation
   3 H2O + PAS_chr4_0621_M9_misf_G2 -> 3 D-Mannose + PAS_chr4_0621_M9_misf_G3  (endoplasmic reticulum)

14835. PAS chr4 0621 M9 GPImisfoldII
   PAS_chr4_0621_M9_misf_G3 -> PAS_chr4_0621_M9_misf_G4  (endoplasmic reticulum)

14836. PAS_chr4_0621_M9_Survaliancecplx formation of misfoled protein_Yos9p_Hrd3p_Hrd1p_Usa1p_Der1p
   PAS_chr4_0621_M9_misf_G4 -> PAS_chr4_0621_M9_misf_G5  (endoplasmic reticulum)

14837. PAS chr4 0621 M9 cycle accumulation
   PAS_chr4_0621_M9_misf -> PAS_chr4_0621_M9_misf2  (endoplasmic reticulum)

14838. PAS chr4 0621 M9 cycle accumulation sec acc kar2p complex
   200 ATP + 200 H2O + PAS_chr4_0621_M9_misf2 -> 200 ADP + 200 Phosphate + 200 H+ + PAS_chr4_0621_M9_misfolding_acc  (endoplasmic reticulum)

14839. PAS_chr4_0624 folding into c
   PAS_chr4_0624_peptide -> PAS_chr4_0624_folding  (cytoplasm)

14840. PAS_chr4_0624 Misfolding
   PAS_chr4_0624_folding -> PAS_chr4_0624_misfolding  (cytoplasm)

14841. PAS_chr4_0624 Misfolding
   PAS_chr4_0624_misfolding -> PAS_chr4_0624_subunit  (cytoplasm)

14842. r_PAS_chr4_0624_subunit_degradation
   622 H2O + 622 ATP + PAS_chr4_0624_subunit -> 622 H+ + 622 Phosphate + 18 L-Glutamine + 27 L-Glutamate + 622 ADP + 12 L-Methionine + 31 L-Serine + 43 L-Alanine + 30 L-Aspartate + 38 Glycine + 18 L-Asparagine + 22 L-Arginine + 3 L-Tryptophan + 19 L-Phenylalanine + 28 L-Lysine + 11 L-Tyrosine + 31 L-Threonine + 2 L-Cysteine + 52 L-Leucine + 14 L-Histidine + 36 L-Valine + 18 L-Proline + 27 L-Isoleucine  (cytoplasm)

14843. PAS_chr4_0648 folding into c
   PAS_chr4_0648_peptide -> PAS_chr4_0648_folding  (cytoplasm)

14844. PAS_chr4_0648 Misfolding
   PAS_chr4_0648_folding -> PAS_chr4_0648_misfolding  (cytoplasm)

14845. PAS_chr4_0648 Misfolding
   PAS_chr4_0648_misfolding -> PAS_chr4_0648_subunit  (cytoplasm)

14846. r_PAS_chr4_0648_subunit_degradation
   386 H2O + 386 ATP + PAS_chr4_0648_subunit -> 386 H+ + 386 Phosphate + 10 L-Glutamine + 26 L-Glutamate + 386 ADP + 8 L-Methionine + 28 L-Serine + 13 L-Alanine + 16 L-Aspartate + 16 Glycine + 9 L-Asparagine + 11 L-Arginine + 3 L-Tryptophan + 15 L-Phenylalanine + 19 L-Lysine + 10 L-Tyrosine + 14 L-Threonine + 4 L-Cysteine + 26 L-Leucine + 7 L-Histidine + 22 L-Valine + 15 L-Proline + 26 L-Isoleucine  (cytoplasm)

14847. PAS_chr4_0652_Post_translation_PSTA_sec_RAC_complex
   PAS_chr4_0652_peptide -> PAS_chr4_0652_translocate_1  (cytoplasm)

14848. PAS_chr4_0652_Post_translation_PSTA_sec_Ssa1_Ydj1_Snl1_complex
   H2O + ATP + PAS_chr4_0652_translocate_1 -> H+ + Phosphate + ADP + PAS_chr4_0652_translocate_2  (cytoplasm)

14849. PAS_chr4_0652_Post_translation_PSTA_sec_SEC61SEC63C_complex
   PAS_chr4_0652_translocate_2 -> PAS_chr4_0652_translocate_3  (cytoplasm)

14850. PAS_chr4_0652_OG_EROG_Pmt2p_Pmt5p_Pmt1p_Pmt6p_Pmt4p_complex ER O-glycosylation
   Dolichyl phosphate D-mannose + PAS_chr4_0652 -> Dolichyl phosphate + PAS_chr4_0652_OG_M1  (endoplasmic reticulum)

14851. PAS_chr4_0652_OG_M1_ERNG_NG_OSTC_complex ER N-glycosylation
   (Glc)3(GlcNAc)2(Man)9(PP-Dol)1 + PAS_chr4_0652_OG_M1 -> Dolichyl phosphate + PAS_chr4_0652_OG_M1_G3M9  (endoplasmic reticulum)

14852. PAS_chr4_0652_OG_M1_ERNG_FLI_NG_Cwh41p_complex ER Glycan trimming I
   H2O + PAS_chr4_0652_OG_M1_G3M9 -> D-Glucose + PAS_chr4_0652_OG_M1_G2M9  (endoplasmic reticulum)

14853. PAS_chr4_0652_OG_M1_ERNG_FLII_NG_Rot2p_complex ER Glycan trimming II
   H2O + PAS_chr4_0652_OG_M1_G2M9 -> D-Glucose + PAS_chr4_0652_OG_M1_G1M9  (endoplasmic reticulum)

14854. PAS_chr4_0652_OG_M1_ERNG_FLIII_NG_Rot2p_complex ER Glycan trimming III
   H2O + PAS_chr4_0652_OG_M1_G1M9 -> D-Glucose + PAS_chr4_0652_OG_M1_M9  (endoplasmic reticulum)

14855. PAS_chr4_0652_OG_M1_ERNG_FLIV_NG_Mns1p_complex ER demanosylation I
   H2O + PAS_chr4_0652_OG_M1_M9 -> D-Mannose + PAS_chr4_0652_OG_M1_M8  (endoplasmic reticulum)

14856. PAS_chr4_0652_OG_M1_M8_COPII_TransM_ERGL1B_sec_Sec12p_Sar1p_Sec23p_Sec24p_Bet1p_Bos1p_complex Pre budding complex forming for soluble proteins
   H2O + GTP + PAS_chr4_0652_OG_M1_M8 -> Phosphate + H+ + GDP + PAS_chr4_0652_OG_M1_M8_COP_coated  (endoplasmic reticulum)

14857. PAS_chr4_0652_OG_M1_M8_COPII_TransM_ERGL1B_sec_Sec12p_Sar1p_Shl23p_Lst1p_Bet1p_Bos1p_complex Pre budding complex forming for soluble proteins
   H2O + GTP + PAS_chr4_0652_OG_M1_M8 -> Phosphate + H+ + GDP + PAS_chr4_0652_OG_M1_M8_COP_coated  (endoplasmic reticulum)

14858. PAS chr4 0652 OG M1 M9 ERAD misfold sec Kar2p complex
   6 ATP + 6 H2O + PAS_chr4_0652_OG_M1_M9 -> 6 ADP + 6 Phosphate + 6 H+ + PAS_chr4_0652_OG_M1_M9_misf  (endoplasmic reticulum)

14859. PAS chr4 0652 OG M1 M9 ERAD2B
   PAS_chr4_0652_OG_M1_M9_misf -> PAS_chr4_0652_OG_M1_M9_misf_G1  (endoplasmic reticulum)

14860. PAS_chr4_0652_OG_M1_M9_ER demanosylation_s_ERAD3A_sec_Mns1p_complex
   H2O + PAS_chr4_0652_OG_M1_M9_misf_G1 -> D-Mannose + PAS_chr4_0652_OG_M1_M9_misf_G2  (endoplasmic reticulum)

14861. PAS_chr4_0652_OG_M1_M9_ERNG_FL_NG_Htm1p_Pdi1P complex ER demanosylation
   H2O + PAS_chr4_0652_OG_M1_M9_misf_G2 -> D-Mannose + PAS_chr4_0652_OG_M1_M9_misf_G3  (endoplasmic reticulum)

14862. PAS chr4 0652 OG M1 M9 GPImisfoldII
   PAS_chr4_0652_OG_M1_M9_misf_G3 -> PAS_chr4_0652_OG_M1_M9_misf_G4  (endoplasmic reticulum)

14863. PAS chr4 0652 OG M1 M9 sec Ubc6p Ubc7p Hrd1p Hrd3p Der1p complex
   PAS_chr4_0652_OG_M1_M9_misf_G4 -> PAS_chr4_0652_OG_M1_M9_misf_G5  (endoplasmic reticulum)

14864. PAS chr4 0652 OG M1 M9 ERADM2 sec Ubc6p Ubc7p Doa10p complex
   PAS_chr4_0652_OG_M1_M9_misf_G4 -> PAS_chr4_0652_OG_M1_M9_misf_G5  (endoplasmic reticulum)

14865. PAS chr4 0652 OG M1 M9 cycle accumulation
   PAS_chr4_0652_OG_M1_M9_misf -> PAS_chr4_0652_OG_M1_M9_misf2  (endoplasmic reticulum)

14866. PAS chr4 0652 OG M1 M9 cycle accumulation sec acc kar2p complex
   60 ATP + 60 H2O + PAS_chr4_0652_OG_M1_M9_misf2 -> 60 ADP + 60 Phosphate + 60 H+ + PAS_chr4_0652_OG_M1_M9_misfolding_acc  (endoplasmic reticulum)

14867. PAS_chr4_0662_Post_translation_PSTA_sec_RAC_complex
   PAS_chr4_0662_peptide -> PAS_chr4_0662_translocate_1  (cytoplasm)

14868. PAS_chr4_0662_Post_translation_PSTA_sec_Ssa1_Ydj1_Snl1_complex
   H2O + ATP + PAS_chr4_0662_translocate_1 -> H+ + Phosphate + ADP + PAS_chr4_0662_translocate_2  (cytoplasm)

14869. PAS_chr4_0662_Post_translation_PSTA_sec_SEC61SEC63C_complex
   PAS_chr4_0662_translocate_2 -> PAS_chr4_0662_translocate_3  (cytoplasm)

14870. PAS_chr4_0662_OG_EROG_Pmt2p_Pmt5p_Pmt1p_Pmt6p_Pmt4p_complex ER O-glycosylation
   Dolichyl phosphate D-mannose + PAS_chr4_0662 -> Dolichyl phosphate + PAS_chr4_0662_OG_M1  (endoplasmic reticulum)

14871. PAS_chr4_0662_OG_M1_ERNG_NG_OSTC_complex ER N-glycosylation
   (Glc)3(GlcNAc)2(Man)9(PP-Dol)1 + PAS_chr4_0662_OG_M1 -> Dolichyl phosphate + PAS_chr4_0662_OG_M1_G3M9  (endoplasmic reticulum)

14872. PAS_chr4_0662_OG_M1_ERNG_FLI_NG_Cwh41p_complex ER Glycan trimming I
   H2O + PAS_chr4_0662_OG_M1_G3M9 -> D-Glucose + PAS_chr4_0662_OG_M1_G2M9  (endoplasmic reticulum)

14873. PAS_chr4_0662_OG_M1_ERNG_FLII_NG_Rot2p_complex ER Glycan trimming II
   H2O + PAS_chr4_0662_OG_M1_G2M9 -> D-Glucose + PAS_chr4_0662_OG_M1_G1M9  (endoplasmic reticulum)

14874. PAS_chr4_0662_OG_M1_ERNG_FLIII_NG_Rot2p_complex ER Glycan trimming III
   H2O + PAS_chr4_0662_OG_M1_G1M9 -> D-Glucose + PAS_chr4_0662_OG_M1_M9  (endoplasmic reticulum)

14875. PAS_chr4_0662_OG_M1_ERNG_FLIV_NG_Mns1p_complex ER demanosylation I
   H2O + PAS_chr4_0662_OG_M1_M9 -> D-Mannose + PAS_chr4_0662_OG_M1_M8  (endoplasmic reticulum)

14876. PAS_chr4_0662_OG_M1_M8_COPII_TransM_ERGL1B_sec_Sec12p_Sar1p_Sec23p_Sec24p_Bet1p_Bos1p_complex Pre budding complex forming for soluble proteins
   H2O + GTP + PAS_chr4_0662_OG_M1_M8 -> Phosphate + H+ + GDP + PAS_chr4_0662_OG_M1_M8_COP_coated  (endoplasmic reticulum)

14877. PAS_chr4_0662_OG_M1_M8_COPII_TransM_ERGL1B_sec_Sec12p_Sar1p_Shl23p_Lst1p_Bet1p_Bos1p_complex Pre budding complex forming for soluble proteins
   H2O + GTP + PAS_chr4_0662_OG_M1_M8 -> Phosphate + H+ + GDP + PAS_chr4_0662_OG_M1_M8_COP_coated  (endoplasmic reticulum)

14878. PAS chr4 0662 OG M1 M9 ERAD misfold sec Kar2p complex
   32 ATP + 32 H2O + PAS_chr4_0662_OG_M1_M9 -> 32 ADP + 32 Phosphate + 32 H+ + PAS_chr4_0662_OG_M1_M9_misf  (endoplasmic reticulum)

14879. PAS chr4 0662 OG M1 M9 ERAD2B
   PAS_chr4_0662_OG_M1_M9_misf -> PAS_chr4_0662_OG_M1_M9_misf_G1  (endoplasmic reticulum)

14880. PAS_chr4_0662_OG_M1_M9_ER demanosylation_s_ERAD3A_sec_Mns1p_complex
   H2O + PAS_chr4_0662_OG_M1_M9_misf_G1 -> D-Mannose + PAS_chr4_0662_OG_M1_M9_misf_G2  (endoplasmic reticulum)

14881. PAS_chr4_0662_OG_M1_M9_ERNG_FL_NG_Htm1p_Pdi1P complex ER demanosylation
   H2O + PAS_chr4_0662_OG_M1_M9_misf_G2 -> D-Mannose + PAS_chr4_0662_OG_M1_M9_misf_G3  (endoplasmic reticulum)

14882. PAS chr4 0662 OG M1 M9 GPImisfoldII
   PAS_chr4_0662_OG_M1_M9_misf_G3 -> PAS_chr4_0662_OG_M1_M9_misf_G4  (endoplasmic reticulum)

14883. PAS_chr4_0662_OG_M1_M9_Survaliancecplx formation of misfoled protein_Yos9p_Hrd3p_Hrd1p_Usa1p_Der1p
   PAS_chr4_0662_OG_M1_M9_misf_G4 -> PAS_chr4_0662_OG_M1_M9_misf_G5  (endoplasmic reticulum)

14884. PAS chr4 0662 OG M1 M9 cycle accumulation
   PAS_chr4_0662_OG_M1_M9_misf -> PAS_chr4_0662_OG_M1_M9_misf2  (endoplasmic reticulum)

14885. PAS chr4 0662 OG M1 M9 cycle accumulation sec acc kar2p complex
   320 ATP + 320 H2O + PAS_chr4_0662_OG_M1_M9_misf2 -> 320 ADP + 320 Phosphate + 320 H+ + PAS_chr4_0662_OG_M1_M9_misfolding_acc  (endoplasmic reticulum)

14886. PAS_chr4_0664 folding into c
   PAS_chr4_0664_peptide -> PAS_chr4_0664_folding  (cytoplasm)

14887. PAS_chr4_0664 Misfolding
   PAS_chr4_0664_folding -> PAS_chr4_0664_misfolding  (cytoplasm)

14888. PAS_chr4_0664 Misfolding
   PAS_chr4_0664_misfolding -> PAS_chr4_0664_subunit  (cytoplasm)

14889. r_PAS_chr4_0664_subunit_degradation
   417 H2O + 417 ATP + PAS_chr4_0664_subunit -> 417 H+ + 417 Phosphate + 11 L-Glutamine + 22 L-Glutamate + 417 ADP + 5 L-Methionine + 28 L-Serine + 17 L-Alanine + 22 L-Aspartate + 25 Glycine + 16 L-Asparagine + 14 L-Arginine + 4 L-Tryptophan + 7 L-Phenylalanine + 20 L-Lysine + 13 L-Tyrosine + 19 L-Threonine + 8 L-Cysteine + 33 L-Leucine + 4 L-Histidine + 19 L-Valine + 10 L-Proline + 25 L-Isoleucine  (cytoplasm)

14890. PAS_chr4_0665 folding into c
   PAS_chr4_0665_peptide -> PAS_chr4_0665_folding  (cytoplasm)

14891. PAS_chr4_0665 Misfolding
   PAS_chr4_0665_folding -> PAS_chr4_0665_misfolding  (cytoplasm)

14892. PAS_chr4_0665 Misfolding
   PAS_chr4_0665_misfolding -> PAS_chr4_0665_subunit  (cytoplasm)

14893. r_PAS_chr4_0665_subunit_degradation
   582 H2O + 582 ATP + PAS_chr4_0665_subunit -> 582 H+ + 582 Phosphate + 9 L-Glutamine + 27 L-Glutamate + 582 ADP + 5 L-Methionine + 31 L-Serine + 35 L-Alanine + 37 L-Aspartate + 26 Glycine + 29 L-Asparagine + 16 L-Arginine + L-Tryptophan + 13 L-Phenylalanine + 37 L-Lysine + 10 L-Tyrosine + 24 L-Threonine + 8 L-Cysteine + 51 L-Leucine + 9 L-Histidine + 33 L-Valine + 12 L-Proline + 36 L-Isoleucine  (cytoplasm)

14894. PAS_chr4_0677 folding into c
   PAS_chr4_0677_peptide -> PAS_chr4_0677_folding  (cytoplasm)

14895. PAS_chr4_0677 Misfolding
   PAS_chr4_0677_folding -> PAS_chr4_0677_misfolding  (cytoplasm)

14896. PAS_chr4_0677 Misfolding
   PAS_chr4_0677_misfolding -> PAS_chr4_0677_subunit  (cytoplasm)

14897. r_PAS_chr4_0677_subunit_degradation
   612 H2O + 612 ATP + PAS_chr4_0677_subunit -> 612 H+ + 612 Phosphate + 12 L-Glutamine + 30 L-Glutamate + 612 ADP + 9 L-Methionine + 35 L-Serine + 50 L-Alanine + 28 L-Aspartate + 32 Glycine + 22 L-Asparagine + 16 L-Arginine + 6 L-Tryptophan + 23 L-Phenylalanine + 35 L-Lysine + 20 L-Tyrosine + 23 L-Threonine + 4 L-Cysteine + 37 L-Leucine + 10 L-Histidine + 24 L-Valine + 27 L-Proline + 29 L-Isoleucine  (cytoplasm)

14898. PAS_chr4_0684 folding into c
   PAS_chr4_0684_peptide -> PAS_chr4_0684_folding  (cytoplasm)

14899. PAS_chr4_0684 Misfolding
   PAS_chr4_0684_folding -> PAS_chr4_0684_misfolding  (cytoplasm)

14900. PAS_chr4_0684 Misfolding
   PAS_chr4_0684_misfolding -> PAS_chr4_0684_subunit  (cytoplasm)

14901. r_PAS_chr4_0684_subunit_degradation
   423 H2O + 423 ATP + PAS_chr4_0684_subunit -> 423 H+ + 423 Phosphate + 5 L-Glutamine + 23 L-Glutamate + 423 ADP + 6 L-Methionine + 18 L-Serine + 33 L-Alanine + 21 L-Aspartate + 30 Glycine + 7 L-Asparagine + 14 L-Arginine + 4 L-Tryptophan + 9 L-Phenylalanine + 20 L-Lysine + 9 L-Tyrosine + 20 L-Threonine + 4 L-Cysteine + 29 L-Leucine + 9 L-Histidine + 25 L-Valine + 20 L-Proline + 21 L-Isoleucine  (cytoplasm)

14902. PAS_chr4_0692 signal peptide recognition
   PAS_chr4_0692_peptide -> PAS_chr4_0692_translocate_1  (cytoplasm)

14903. PAS_chr4_0692 signal peptide recognition
   PAS_chr4_0692_translocate_1 -> PAS_chr4_0692_translocate_2  (cytoplasm)

14904. Biding of PAS_chr4_0692-SRPC-SRC to the translocator SEC61C SRCPC and SRC dissociation
   2 H2O + 2 GTP + PAS_chr4_0692_translocate_2 -> H+ + 2 Phosphate + 2 GDP + PAS_chr4_0692_translocate_3  (cytoplasm)

14905. Biding of PAS_chr4_0692-SRPC-SRC to the translocator SEC61C alternative SRCPC and SRC dissociation
   2 H2O + 2 GTP + PAS_chr4_0692_translocate_2 -> H+ + 2 Phosphate + 2 GDP + PAS_chr4_0692_translocate_3  (cytoplasm)

14906. PAS_chr4_0692_ERNG_NG_OSTC_complex ER N-glycosylation
   2 (Glc)3(GlcNAc)2(Man)9(PP-Dol)1 + PAS_chr4_0692 -> 2 Dolichyl phosphate + PAS_chr4_0692_G3M9  (endoplasmic reticulum)

14907. PAS_chr4_0692_ERNG_FLI_NG_Cwh41p_complex ER Glycan trimming I
   2 H2O + PAS_chr4_0692_G3M9 -> 2 D-Glucose + PAS_chr4_0692_G2M9  (endoplasmic reticulum)

14908. PAS_chr4_0692_ERNG_FLII_NG_Rot2p_complex ER Glycan trimming II
   2 H2O + PAS_chr4_0692_G2M9 -> 2 D-Glucose + PAS_chr4_0692_G1M9  (endoplasmic reticulum)

14909. PAS_chr4_0692_ERNG_FLIII_NG_Rot2p_complex ER Glycan trimming III
   2 H2O + PAS_chr4_0692_G1M9 -> 2 D-Glucose + PAS_chr4_0692_M9  (endoplasmic reticulum)

14910. PAS_chr4_0692_ERNG_FLIV_NG_Mns1p_complex ER demanosylation I
   2 H2O + PAS_chr4_0692_M9 -> 2 D-Mannose + PAS_chr4_0692_M8  (endoplasmic reticulum)

14911. PAS_chr4_0692_M8_COPII_TransM_ERGL1B_sec_Sec12p_Sar1p_Sec23p_Sec24p_Bet1p_Bos1p_complex Pre budding complex forming for soluble proteins
   H2O + GTP + PAS_chr4_0692_M8 -> Phosphate + H+ + GDP + PAS_chr4_0692_M8_COP_coated  (endoplasmic reticulum)

14912. PAS_chr4_0692_M8_COPII_TransM_ERGL1B_sec_Sec12p_Sar1p_Shl23p_Lst1p_Bet1p_Bos1p_complex Pre budding complex forming for soluble proteins
   H2O + GTP + PAS_chr4_0692_M8 -> Phosphate + H+ + GDP + PAS_chr4_0692_M8_COP_coated  (endoplasmic reticulum)

14913. PAS chr4 0692 M9 ERAD misfold sec Kar2p complex
   11 ATP + 11 H2O + PAS_chr4_0692_M9 -> 11 ADP + 11 Phosphate + 11 H+ + PAS_chr4_0692_M9_misf  (endoplasmic reticulum)

14914. PAS chr4 0692 M9 ERAD2B
   PAS_chr4_0692_M9_misf -> PAS_chr4_0692_M9_misf_G1  (endoplasmic reticulum)

14915. PAS_chr4_0692_M9_ER demanosylation_s_ERAD3A_sec_Mns1p_complex
   2 H2O + PAS_chr4_0692_M9_misf_G1 -> 2 D-Mannose + PAS_chr4_0692_M9_misf_G2  (endoplasmic reticulum)

14916. PAS_chr4_0692_M9_ERNG_FL_NG_Htm1p_Pdi1P complex ER demanosylation
   2 H2O + PAS_chr4_0692_M9_misf_G2 -> 2 D-Mannose + PAS_chr4_0692_M9_misf_G3  (endoplasmic reticulum)

14917. PAS chr4 0692 M9 GPImisfoldII
   PAS_chr4_0692_M9_misf_G3 -> PAS_chr4_0692_M9_misf_G4  (endoplasmic reticulum)

14918. PAS_chr4_0692_M9_Survaliancecplx formation of misfoled protein_Yos9p_Hrd3p_Hrd1p_Usa1p_Der1p
   PAS_chr4_0692_M9_misf_G4 -> PAS_chr4_0692_M9_misf_G5  (endoplasmic reticulum)

14919. PAS chr4 0692 M9 cycle accumulation
   PAS_chr4_0692_M9_misf -> PAS_chr4_0692_M9_misf2  (endoplasmic reticulum)

14920. PAS chr4 0692 M9 cycle accumulation sec acc kar2p complex
   110 ATP + 110 H2O + PAS_chr4_0692_M9_misf2 -> 110 ADP + 110 Phosphate + 110 H+ + PAS_chr4_0692_M9_misfolding_acc  (endoplasmic reticulum)

14921. PAS_chr4_0700 folding into c
   PAS_chr4_0700_peptide -> PAS_chr4_0700_folding  (cytoplasm)

14922. PAS_chr4_0700 Misfolding
   PAS_chr4_0700_folding -> PAS_chr4_0700_misfolding  (cytoplasm)

14923. PAS_chr4_0700 Misfolding
   PAS_chr4_0700_misfolding -> PAS_chr4_0700_subunit  (cytoplasm)

14924. r_PAS_chr4_0700_subunit_degradation
   1120 H2O + 1120 ATP + PAS_chr4_0700_subunit -> 1120 H+ + 1120 Phosphate + 33 L-Glutamine + 50 L-Glutamate + 1120 ADP + 13 L-Methionine + 91 L-Serine + 27 L-Alanine + 41 L-Aspartate + 31 Glycine + 73 L-Asparagine + 33 L-Arginine + 9 L-Tryptophan + 46 L-Phenylalanine + 70 L-Lysine + 23 L-Tyrosine + 56 L-Threonine + 12 L-Cysteine + 90 L-Leucine + 19 L-Histidine + 43 L-Valine + 36 L-Proline + 67 L-Isoleucine  (cytoplasm)

14925. PAS_chr4_0703 folding into c
   PAS_chr4_0703_peptide -> PAS_chr4_0703_folding  (cytoplasm)

14926. PAS_chr4_0703 Misfolding
   PAS_chr4_0703_folding -> PAS_chr4_0703_misfolding  (cytoplasm)

14927. PAS_chr4_0703 Misfolding
   PAS_chr4_0703_misfolding -> PAS_chr4_0703_subunit  (cytoplasm)

14928. r_PAS_chr4_0703_subunit_degradation
   729 H2O + 729 ATP + PAS_chr4_0703_subunit -> 729 H+ + 729 Phosphate + 13 L-Glutamine + 38 L-Glutamate + 729 ADP + 6 L-Methionine + 40 L-Serine + 42 L-Alanine + 36 L-Aspartate + 52 Glycine + 22 L-Asparagine + 22 L-Arginine + 3 L-Tryptophan + 26 L-Phenylalanine + 40 L-Lysine + 25 L-Tyrosine + 35 L-Threonine + 7 L-Cysteine + 49 L-Leucine + 8 L-Histidine + 43 L-Valine + 26 L-Proline + 29 L-Isoleucine  (cytoplasm)

14929. PAS_chr4_0709 folding into c
   PAS_chr4_0709_peptide -> PAS_chr4_0709_folding  (cytoplasm)

14930. PAS_chr4_0709 Misfolding
   PAS_chr4_0709_folding -> PAS_chr4_0709_misfolding  (cytoplasm)

14931. PAS_chr4_0709 Misfolding
   PAS_chr4_0709_misfolding -> PAS_chr4_0709_subunit  (cytoplasm)

14932. r_PAS_chr4_0709_subunit_degradation
   1393 H2O + 1393 ATP + PAS_chr4_0709_subunit -> 1393 H+ + 1393 Phosphate + 28 L-Glutamine + 79 L-Glutamate + 1393 ADP + 19 L-Methionine + 59 L-Serine + 56 L-Alanine + 76 L-Aspartate + 58 Glycine + 45 L-Asparagine + 55 L-Arginine + 23 L-Tryptophan + 45 L-Phenylalanine + 90 L-Lysine + 49 L-Tyrosine + 62 L-Threonine + 8 L-Cysteine + 97 L-Leucine + 18 L-Histidine + 82 L-Valine + 51 L-Proline + 73 L-Isoleucine  (cytoplasm)

14933. PAS_chr4_0712_Post_translation_PSTA_sec_RAC_complex
   PAS_chr4_0712_peptide -> PAS_chr4_0712_translocate_1  (cytoplasm)

14934. PAS_chr4_0712_Post_translation_PSTA_sec_Ssa1_Ydj1_Snl1_complex
   H2O + ATP + PAS_chr4_0712_translocate_1 -> H+ + Phosphate + ADP + PAS_chr4_0712_translocate_2  (cytoplasm)

14935. PAS_chr4_0712_Post_translation_PSTA_sec_SEC61SEC63C_complex
   PAS_chr4_0712_translocate_2 -> PAS_chr4_0712_translocate_3  (cytoplasm)